One subsystem of R_gnavus (DriesClose/Validation-PaRMMoSaHN), a genome-scale metabolic model of an organism or community that the file does not name: 15 reactions and 6 genes.

reaction | equation | compartment | EC | gene rule | PMID
cellobiose glucohydrolase | H2O + CELB -> 2 beta-D-Glucose | cytosol | 3.2.1.21 | BPNJPA_00535 or BPNJPA_02445 or BPNJPA_06055 or BPNJPA_09500 or BPNJPA_10710 or BPNJPA_12350 | -
cellobiose glucohydrolase | H2O + CELB -> 2 D-Glucose | cytosol | 3.2.1.21 | BPNJPA_00535 or BPNJPA_02445 or BPNJPA_06055 or BPNJPA_09500 or BPNJPA_10710 or BPNJPA_12350 | -
beta-glucosidase (methyl-alpha-D-glucoside) | H2O + alpha-Methyl-D-glucoside <-> D-Glucose + Methanol | cytosol | 3.2.1.21 | BPNJPA_00535 or BPNJPA_02445 or BPNJPA_06055 or BPNJPA_09500 or BPNJPA_10710 or BPNJPA_12350 | -
beta-glucosidase | H2O + beta-Methylglucoside <-> D-Glucose + Methanol | cytosol | 3.2.1.21 | BPNJPA_00535 or BPNJPA_02445 or BPNJPA_06055 or BPNJPA_09500 or BPNJPA_10710 or BPNJPA_12350 | -
beta-D-Glucosyl-2-coumarinate glucohydrolase | H2O + beta-D-Glucosyl-2-coumarinate -> D-Glucose + 2-Coumarinate | cytosol | 3.2.1.21 | BPNJPA_00535 or BPNJPA_02445 or BPNJPA_06055 or BPNJPA_09500 or BPNJPA_10710 or BPNJPA_12350 | -
D-Glucoside glucohydrolase | H2O + D-Glucoside -> D-Glucose + ROH | cytosol | 3.2.1.21 | BPNJPA_00535 or BPNJPA_02445 or BPNJPA_06055 or BPNJPA_09500 or BPNJPA_10710 or BPNJPA_12350 | -
Cyanoglycoside glucohydrolase | H2O + Cyanoglycoside -> D-Glucose + Cyanohydrin | cytosol | 3.2.1.21 | BPNJPA_00535 or BPNJPA_02445 or BPNJPA_06055 or BPNJPA_09500 or BPNJPA_10710 or BPNJPA_12350 | -
cellobiose glucohydrolase | H2O + beta-Cellobiose -> 2 beta-D-Glucose | cytosol | 3.2.1.21 | BPNJPA_00535 or BPNJPA_02445 or BPNJPA_06055 or BPNJPA_09500 or BPNJPA_10710 or BPNJPA_12350 | -
cellobiose glucohydrolase | H2O + alpha-Cellobiose -> 2 ALPHA-D-GLUCOSE | cytosol | 3.2.1.21 | BPNJPA_00535 or BPNJPA_02445 or BPNJPA_06055 or BPNJPA_09500 or BPNJPA_10710 or BPNJPA_12350 | -
Cyanoglycoside glucohydrolase | H2O + Cyanoglycoside -> beta-D-Glucose + Cyanohydrin | cytosol | 3.2.1.21 | BPNJPA_00535 or BPNJPA_02445 or BPNJPA_06055 or BPNJPA_09500 or BPNJPA_10710 or BPNJPA_12350 | -
Cyanoglycoside glucohydrolase | H2O + Cyanoglycoside -> Cyanohydrin + ALPHA-D-GLUCOSE | cytosol | 3.2.1.21 | BPNJPA_00535 or BPNJPA_02445 or BPNJPA_06055 or BPNJPA_09500 or BPNJPA_10710 or BPNJPA_12350 | -
beta-D-Glucosyl-2-coumarinate glucohydrolase | H2O + beta-D-Glucosyl-2-coumarinate -> beta-D-Glucose + 2-Coumarinate | cytosol | 3.2.1.21 | BPNJPA_00535 or BPNJPA_02445 or BPNJPA_06055 or BPNJPA_09500 or BPNJPA_10710 or BPNJPA_12350 | -
beta-D-Glucosyl-2-coumarinate glucohydrolase | H2O + beta-D-Glucosyl-2-coumarinate -> 2-Coumarinate + ALPHA-D-GLUCOSE | cytosol | 3.2.1.21 | BPNJPA_00535 or BPNJPA_02445 or BPNJPA_06055 or BPNJPA_09500 or BPNJPA_10710 or BPNJPA_12350 | -
1,4-beta-D-Glucan glucohydrolase | H2O + Cellulose -> beta-D-Glucose | cytosol | 3.2.1.21 | BPNJPA_00535 or BPNJPA_02445 or BPNJPA_06055 or BPNJPA_09500 or BPNJPA_10710 or BPNJPA_12350 | -
Extracellular cellulose degradation | 499 H2O + Cellulose-e0 -> 500 D-Glucose | extracellular space | 3.2.1.21 | BPNJPA_00535 or BPNJPA_02445 or BPNJPA_06055 or BPNJPA_09500 or BPNJPA_10710 or BPNJPA_12350 | -

Subsystem: lotaustralin degradation